One subsystem of SRR9205876.asm1 (Gibbons-Lab/2021_microbiome_course_data), a genome-scale metabolic model of an organism or community that the file does not name: 4 reactions and 5 genes.
The model file names no subsystems; reactions are grouped by the subsystem or pathway that their identifiers have in BiGG, VMH, KEGG or MetaCyc, so a group may be only a fragment of its pathway.

reaction | equation | compartment | EC | gene rule | PMID
L Alaninylglutamate  LalaLglu  transport via ABC system  periplasm | L-alanine-L-glutamate [periplasm] + ATP [cytosol] + H2O [cytosol] → L-alanine-L-glutamate [cytosol] + ADP [cytosol] + H+ [cytosol] + Phosphate [cytosol] | several | - | k141_47_492 | -
Carnosine transport via ABC system  periplasm | ATP [cytosol] + L-Carnosine [periplasm] + H2O [cytosol] → ADP [cytosol] + L-Carnosine [cytosol] + H+ [cytosol] + Phosphate [cytosol] | several | - | k141_47_492 | -
Phenylacetaldehyde transport via ABC system  periplasm | ATP [cytosol] + H2O [cytosol] + Phenylacetaldehyde [periplasm] → ADP [cytosol] + H+ [cytosol] + Phenylacetaldehyde [cytosol] + Phosphate [cytosol] | several | - | k141_23_72 | -
Urea transport via ABC system (periplasm) | ATP [cytosol] + H2O [cytosol] + Urea [periplasm] → ADP [cytosol] + H+ [cytosol] + Phosphate [cytosol] + Urea [cytosol] | several | - | (k141_23_151 and k141_53_226) or (k141_47_88 and k141_53_226) | -

Subsystem: Transport, ABC system